Transport, Outer Membrane in Parabacteroides goldsteinii DSM 19448 WAL 12034
Subsystem of EMBL GEMs Parabacteroides goldsteinii DSM 19448 WAL 12034, a genome-scale metabolic model of Parabacteroides goldsteinii DSM 19448 WAL 12034. It holds 20 reactions and 8 genes.
The model file names no subsystems; reactions are grouped by the subsystem or pathway that their identifiers have in BiGG, VMH, KEGG or MetaCyc, so a group may be only a fragment of its pathway.

reaction | equation | compartment | EC | gene rule | PMID
1,4-alpha-D-glucan transport via diffusion (extracellular to periplasm) irreversible | 1,4-alpha-D-glucan [extracellular space] → 1,4-alpha-D-glucan [periplasm] | several | 2.4.1.161 | - | -
4-Hydroxybenzoate transport (extracellular) | 4-Hydroxybenzoate [extracellular space] ⇌ 4-Hydroxybenzoate [periplasm] | several | - | WP_007652831.1 or WP_046147316.1 | -
Fatty acid (dodecanoate) transport via facilitated irreversible diffusion (extracellular to periplasm) | Dodecanoate (n-C12:0) [extracellular space] → Dodecanoate (n-C12:0) [periplasm] | several | - | K6V26_RS25865 [WP_010800762_1] | -
Fe-enterobactin transport via ton system (extracellular) | Fe-enterobactin [extracellular space] + H+ [periplasm] → H+ [cytosol] + Fe-enterobactin [periplasm] | several | - | - | -
Guanine transport via diffusion (extracellular to periplasm) | Guanine [extracellular space] ⇌ Guanine [periplasm] | several | - | WP_007652831.1 or WP_046147316.1 | -
Hexadecanoate transport via facilitated irreversible diffusion (extracellular to periplasm) | Hexadecanoate (n-C16:0) [extracellular space] → Hexadecanoate (n-C16:0) [periplasm] | several | - | K6V26_RS25865 [WP_010800762_1] | -
Hexadecenoate transport via facilitated irreversible diffusion (extracellular to periplasm) | Hexadecenoate (n-C16:1) [extracellular space] → Hexadecenoate (n-C16:1) [periplasm] | several | - | K6V26_RS25865 [WP_010800762_1] | -
4-hydroxyphenylacetate transport via diffusion (extracellular to periplasm) | 4-Hydroxyphenylacetate [extracellular space] ⇌ 4-Hydroxyphenylacetate [periplasm] | several | - | WP_046147159.1 | -
KDO(2)-lipid IV A transport via vector (periplasm to extracellular) | KDO(2)-lipid IV(A) [periplasm] → KDO(2)-lipid IV(A) [extracellular space] | several | - | - | -
Octadecanoate transport via facilitated irreversible diffusion (extracellular to periplasm) | Octadecanoate (n-C18:0) [extracellular space] → Octadecanoate (n-C18:0) [periplasm] | several | - | K6V26_RS25865 [WP_010800762_1] | -
Octadecenoate (n-C18:1) transport via facilitated irreversible diffusion (extracellular to periplasm) | Octadecenoate (n-C18:1) [extracellular space] → Octadecenoate (n-C18:1) [periplasm] | several | - | K6V26_RS25865 [WP_010800762_1] | -
Protoheme transport irreversible out via diffusion (periplasm to extracellular) | Protoheme [periplasm] → Protoheme [extracellular space] | several | - | - | -
Salmochelin S4 Fe III transport via ton system extracellular | H+ [periplasm] + Salmochelin-S4-Fe-III [extracellular space] → H+ [cytosol] + Salmochelin-S4-Fe-III [periplasm] | several | - | - | -
Toluene  outer membrane porin transport | Toluene [extracellular space] ⇌ Toluene [periplasm] | several | - | WP_007652831.1 or WP_046147316.1 | -
Tetradecanoate transport via facilitated irreversible diffusion (extracellular to periplasm) | Tetradecanoate (n-C14:0) [extracellular space] → Tetradecanoate (n-C14:0) [periplasm] | several | - | K6V26_RS25865 [WP_010800762_1] | -
Tetradecenoate transport via facilitated irreversible diffusion (extracellular to periplasm) | Tetradecenoate (n-C14:1) [extracellular space] → Tetradecenoate (n-C14:1) [periplasm] | several | - | K6V26_RS25865 [WP_010800762_1] | -
Novobiocin transport via diffusion (extracellular to periplasm) | Novobiocin [extracellular space] ⇌ Novobiocin [periplasm] | several | - | none (spontaneous) | -
Novobiocin transport via TolC system | H+ [periplasm] + Novobiocin [periplasm] → H+ [cytosol] + Novobiocin [extracellular space] | several | - | (WP_007658814.1 and WP_046146546.1 and WP_082207535.1) or (WP_007658814.1 and K6V26_RS12515 [WP_046147391_1] and WP_082207535.1) | -
Rifampin transport via diffusion (extracellular to periplasm) | Rifampin [extracellular space] ⇌ Rifampin [periplasm] | several | - | none (spontaneous) | -
Rifampin transport via TolC system | H+ [periplasm] + Rifampin [periplasm] → H+ [cytosol] + Rifampin [extracellular space] | several | - | (WP_007658814.1 and WP_046146546.1 and WP_082207535.1) or (WP_007658814.1 and K6V26_RS12515 [WP_046147391_1] and WP_082207535.1) | -

Genes: WP_007652831.1, WP_046147316.1, K6V26_RS25865, WP_046147159.1, WP_007658814.1, WP_046146546.1, WP_082207535.1, K6V26_RS12515